iRHx_blood_KO_ppc.smbl (St659/SodalisFBAEvolution): Nucleotide Salvage Pathway
Organism: an organism or community that the file does not name
92 reactions.
The model file names no subsystems; reactions are grouped by the subsystem or pathway that their identifiers have in BiGG, VMH, KEGG or MetaCyc, so a group may be only a fragment of its pathway.

- AMP C10H12N5O7P + ATP C10H12N5O13P3 -> 2 ADP C10H12N5O10P2 in the cytosol. Adenylate kinase (EC 2.7.4.3), no gene assigned.
- AMP C10H12N5O7P + ITP C10H11N4O14P3 <-> ADP C10H12N5O10P2 + IDP C10H11N4O11P2 in the cytosol. Adentylate kinase (ITP), no gene assigned.
- ATP C10H12N5O13P3 -> CAMP C10H11N5O6P + Diphosphate in the cytosol. Adenylate cyclase (EC 4.6.1.1), no gene assigned.
- ADPribose C15H21N5O14P2 + H2O -> AMP C10H12N5O7P + 2 H+ + Alpha-D-Ribose 5-phosphate in the cytosol. ADPribose diphosphatase (EC 3.6.1.13), no gene assigned.
- AMP C10H12N5O7P + H2O -> Adenine + Alpha-D-Ribose 5-phosphate in the cytosol. AMP nucleosidase (EC 3.2.2.4), no gene assigned.
- Adenine + 5-Phospho-alpha-D-ribose 1-diphosphate -> AMP C10H12N5O7P + Diphosphate in the cytosol. Adenine phosphoribosyltransferase (EC 2.4.2.7, 2.4.2.8), no gene assigned.
- Adenosine + Phosphate <-> Adenine + Alpha-D-Ribose 1-phosphate in the cytosol. Purine-nucleoside phosphorylase (Adenosine) (EC 2.4.2.1), no gene assigned.
- Deoxyadenosine + Phosphate <-> 2-Deoxy-D-ribose 1-phosphate + Adenine in the cytosol. Purine-nucleoside phosphorylase (Deoxyadenosine) (EC 2.4.2.1), no gene assigned.
- Deoxyuridine + Phosphate <-> 2-Deoxy-D-ribose 1-phosphate + Uracil in the cytosol. Deoxyuridine phosphorylase (EC 2.4.2.1, 2.4.2.2, 2.4.2.3), no gene assigned.
- Deoxyguanosine + Phosphate <-> 2-Deoxy-D-ribose 1-phosphate + Guanine in the cytosol. Purine-nucleoside phosphorylase (Deoxyguanosine) (EC 2.4.2.1, 2.4.2.4), no gene assigned.
- Deoxyinosine + Phosphate <-> 2-Deoxy-D-ribose 1-phosphate + Hypoxanthine in the cytosol. Purine-nucleoside phosphorylase (Deoxyinosine) (EC 2.4.2.1, 2.4.2.4), no gene assigned.
- Phosphate + Thymidine C10H14N2O5 <-> 2-Deoxy-D-ribose 1-phosphate + Thymine C5H6N2O2 in the cytosol. Thymidine phosphorylase (EC 2.4.2.2, 2.4.2.4), no gene assigned.
- Hypoxanthine + 5-Phospho-alpha-D-ribose 1-diphosphate -> IMP C10H11N4O8P + Diphosphate in the cytosol. Hypoxanthine phosphoribosyltransferase (Hypoxanthine) (EC 2.4.2.8), no gene assigned.
- H2O + IMP C10H11N4O8P -> Inosine + Phosphate in the cytosol. 5'-nucleotidase (IMP) (EC 3.1.3.5, 3.1.3.99), no gene assigned.
- Inosine + Phosphate <-> Hypoxanthine + Alpha-D-Ribose 1-phosphate in the cytosol. Purine-nucleoside phosphorylase (Inosine) (EC 2.4.2.1, 2.4.2.15), no gene assigned.
- Guanosine + Phosphate <-> Guanine + Alpha-D-Ribose 1-phosphate in the cytosol. Purine-nucleoside phosphorylase (Guanosine) (EC 2.4.2.1, 2.4.2.15), no gene assigned.
- Guanine + H2O + H+ -> Ammonium + Xanthine in the cytosol. Guanine deaminase (EC 3.5.4.3), no gene assigned.
- Phosphate + Xanthosine <-> Alpha-D-Ribose 1-phosphate + Xanthine in the cytosol. Purine-nucleoside phosphorylase (Xanthosine) (EC 2.4.2.-, 2.4.2.1), no gene assigned.
- Phosphate + Uridine <-> Alpha-D-Ribose 1-phosphate + Uracil in the cytosol. Pyrimidine-nucleoside phosphorylase (uracil) (EC 2.4.2.2, 2.4.2.3), no gene assigned.
- 5-Phospho-alpha-D-ribose 1-diphosphate + Uracil -> Diphosphate + UMP C9H11N2O9P in the cytosol. Uracil phosphoribosyltransferase (EC 2.4.2.9), no gene assigned.
- H2O + UMP C9H11N2O9P -> Phosphate + Uridine in the cytosol. 5'-nucleotidase (UMP) (EC 3.1.3.5), no gene assigned.
- GTP C10H12N5O14P3 + Uridine -> GDP C10H12N5O11P2 + H+ + UMP C9H11N2O9P in the cytosol. Uridine kinase (GTP:Uridine) (EC 2.7.1.48), no gene assigned.
- ATP C10H12N5O13P3 + UMP C9H11N2O9P <-> ADP C10H12N5O10P2 + UDP C9H11N2O12P2 in the cytosol. UMP kinase (EC 2.7.4.14, 2.7.4.22, 2.7.4.4), no gene assigned.
- ATP C10H12N5O13P3 + UDP C9H11N2O12P2 -> ADP C10H12N5O10P2 + UTP C9H11N2O15P3 in the cytosol. Nucleoside-diphosphate kinase (ATP:UDP) (EC 2.7.4.6), no gene assigned.
- H2O + UTP C9H11N2O15P3 -> H+ + Diphosphate + UMP C9H11N2O9P in the cytosol. Nucleoside triphosphate pyrophosphorylase (utp) (EC 3.6.1.8, 3.6.1.9), no gene assigned.
- Reduced thioredoxin + UTP C9H11N2O15P3 -> DUTP C9H11N2O14P3 + H2O + Oxidized thioredoxin in the cytosol. Ribonucleoside triphosphate reductase  UTP (EC 1.17.4.2), no gene assigned.
- DUTP C9H11N2O14P3 + H2O -> DUMP C9H11N2O8P + H+ + Diphosphate in the cytosol. DUTP diphosphatase (EC 3.6.1.-, 3.6.1.23, 3.6.1.9), no gene assigned.
- DUMP C9H11N2O8P + H2O -> Deoxyuridine + Phosphate in the cytosol. 5'-nucleotidase (dUMP) (EC 3.1.3.5, 3.1.3.89), no gene assigned.
- ATP C10H12N5O13P3 + Deoxyuridine -> ADP C10H12N5O10P2 + DUMP C9H11N2O8P + H+ in the cytosol. Deoxyuridine kinase (ATP:Deoxyuridine) (EC 2.7.1.145, 2.7.1.21), no gene assigned.
- DUMP C9H11N2O8P + 5,10-Methylenetetrahydrofolate -> 7,8-Dihydrofolate + DTMP C10H13N2O8P in the cytosol. Thymidylate synthase (EC 2.1.1.45), no gene assigned.
- ATP C10H12N5O13P3 + DTMP C10H13N2O8P <-> ADP C10H12N5O10P2 + DTDP C10H13N2O11P2 in the cytosol. DTMP kinase (EC 2.7.4.12, 2.7.4.13, 2.7.4.9), no gene assigned.
- ATP C10H12N5O13P3 + DTDP C10H13N2O11P2 -> ADP C10H12N5O10P2 + DTTP C10H13N2O14P3 in the cytosol. Nucleoside-diphosphate kinase (ATP:dTDP) (EC 2.7.4.6), no gene assigned.
- DTTP C10H13N2O14P3 + H2O -> DTMP C10H13N2O8P + H+ + Diphosphate in the cytosol. Nucleoside triphosphate pyrophosphorylase (dttp) (EC 3.6.1.19, 3.6.1.9), no gene assigned.
- DTMP C10H13N2O8P + H2O -> Phosphate + Thymidine C10H14N2O5 in the cytosol. 5'-nucleotidase (dTMP) (EC 3.1.3.35, 3.1.3.5, 3.1.3.89), no gene assigned.
- ATP C10H12N5O13P3 + Thymidine C10H14N2O5 -> ADP C10H12N5O10P2 + DTMP C10H13N2O8P + H+ in the cytosol. Thymidine kinase (ATP:thymidine) (EC 2.7.1.145, 2.7.1.21), no gene assigned.
- ATP C10H12N5O13P3 + DUMP C9H11N2O8P <-> ADP C10H12N5O10P2 + DUDP C9H11N2O11P2 in the cytosol. Uridylate kinase (dUMP) (EC 2.7.4.13, 2.7.4.4, 2.7.4.9), no gene assigned.
- ATP C10H12N5O13P3 + DUDP C9H11N2O11P2 -> ADP C10H12N5O10P2 + DUTP C9H11N2O14P3 in the cytosol. Nucleoside-diphosphate kinase (ATP:dUDP) (EC 2.7.4.6), no gene assigned.
- Reduced thioredoxin + UDP C9H11N2O12P2 -> DUDP C9H11N2O11P2 + H2O + Oxidized thioredoxin in the cytosol. Ribonucleoside-diphosphate reductase (UDP) (EC 1.17.4.1), no gene assigned.
- Glutaredoxin (reduced) + UDP C9H11N2O12P2 -> DUDP C9H11N2O11P2 + Glutaredoxin (oxidized) + H2O in the cytosol. Ribonucleoside-diphosphate reductase (UDP) (glutaredoxin), no gene assigned.
- 5-Phospho-alpha-D-ribose 1-diphosphate + Xanthine -> Diphosphate + Xanthosine 5'-phosphate in the cytosol. Xanthine phosphoribosyltransferase (EC 2.4.2.22, 2.4.2.8), no gene assigned.
- H2O + Xanthosine 5'-phosphate -> Phosphate + Xanthosine in the cytosol. 5'-nucleotidase (XMP) (EC 3.1.3.5), no gene assigned.
- Guanine + 5-Phospho-alpha-D-ribose 1-diphosphate -> GMP C10H12N5O8P + Diphosphate in the cytosol. Guanine phosphoribosyltransferase (EC 2.4.2.22, 2.4.2.7, 2.4.2.8), no gene assigned.
- ATP C10H12N5O13P3 + GMP C10H12N5O8P <-> ADP C10H12N5O10P2 + GDP C10H12N5O11P2 in the cytosol. Guanylate kinase (GMP:ATP) (EC 2.7.4.8), no gene assigned.
- GMP C10H12N5O8P + H2O -> Guanosine + Phosphate in the cytosol. 5'-nucleotidase (GMP) (EC 3.1.3.5), no gene assigned.
- P1,P4-Bis(5'-adenosyl) tetraphosphate + H2O -> 2 ADP C10H12N5O10P2 + 2 H+ in the cytosol. Ap4A hydrolase (EC 3.6.1.41), no gene assigned.
- P1,P5-Bis(5'-adenosyl) pentaphosphate + H2O -> ADP C10H12N5O10P2 + ATP C10H12N5O13P3 + 2 H+ in the cytosol. Ap5A hydrolase (EC 3.6.1.61), no gene assigned.
- Cytosine + H2O + H+ -> Ammonium + Uracil in the cytosol. Cytosine deaminase (EC 3.5.4.1), no gene assigned.
- P1,P4-Bis(5'-guanosyl) tetraphosphate + H2O -> 2 GDP C10H12N5O11P2 + 2 H+ in the cytosol. Gp4G hydrolase, no gene assigned.
- ATP C10H12N5O13P3 + GDP C10H12N5O11P2 <-> ADP C10H12N5O10P2 + GTP C10H12N5O14P3 in the cytosol. Nucleoside-diphosphate kinase (ATP:GDP) (EC 2.7.4.6), no gene assigned.
- ATP C10H12N5O13P3 + H+ + Nicotinate D-ribonucleotide <-> Deamino-NAD+ + Diphosphate in the cytosol. Nicotinate-nucleotide adenylyltransferase (EC 2.7.7.1, 2.7.7.18), no gene assigned.
- DIMP C10H12N4O7P + H2O -> Deoxyinosine + Phosphate in the cytosol. 5'-nucleotidase (dIMP), no gene assigned.
- AMP C10H12N5O7P + H2O -> Adenosine + Phosphate in the cytosol. 5'-nucleotidase (AMP) (EC 3.1.3.5), no gene assigned.
- Adenosine + H2O + H+ -> Inosine + Ammonium in the cytosol. Adenosine deaminase (EC 3.5.4.4), no gene assigned.
- Adenosine + ATP C10H12N5O13P3 -> ADP C10H12N5O10P2 + AMP C10H12N5O7P + H+ in the cytosol. Adenosine kinase (EC 2.7.1.20, 2.7.1.74), no gene assigned.
- H2O + ITP C10H11N4O14P3 -> H+ + IDP C10H11N4O11P2 + Phosphate in the cytosol. Nucleoside-triphosphatase (ITP) (EC 3.6.1, 3.6.1.5), no gene assigned.
- GTP C10H12N5O14P3 + H2O -> GDP C10H12N5O11P2 + H+ + Phosphate in the cytosol. Nucleoside-triphosphatase (GTP) (EC 3.6.1.15, 3.6.1.5, 3.6.5.1), no gene assigned.
- GTP C10H12N5O14P3 + H2O -> GMP C10H12N5O8P + H+ + Diphosphate in the cytosol. Nucleoside triphosphate pyrophosphorylase (gtp) (EC 3.6.1.-, 3.6.1.8, 3.6.1.9), no gene assigned.
- ATP C10H12N5O13P3 + H2O -> AMP C10H12N5O7P + H+ + Diphosphate in the cytosol. Nucleoside triphosphate pyrophosphorylase (atp) (EC 3.6.1.8, 3.6.1.9), no gene assigned.
- H2O + ITP C10H11N4O14P3 -> H+ + IMP C10H11N4O8P + Diphosphate in the cytosol. Nucleoside triphosphate pyrophosphorylase (itp) (EC 3.6.1.-, 3.6.1.8, 3.6.1.9), no gene assigned.
- GTP C10H12N5O14P3 + H2O -> Guanosine + Inorganic triphosphate in the cytosol. Nucleoside triphosphate tripolyhydrolase, no gene assigned.
- ADP C10H12N5O10P2 + Reduced thioredoxin -> DADP C10H12N5O9P2 + H2O + Oxidized thioredoxin in the cytosol. Ribonucleoside-diphosphate reductase (ADP) (EC 1.17.4.1), no gene assigned.
- ATP C10H12N5O13P3 + DAMP C10H12N5O6P <-> ADP C10H12N5O10P2 + DADP C10H12N5O9P2 in the cytosol. Deoxyadenylate kinase (EC 2.7.4.11, 2.7.4.13, 2.7.4.3), no gene assigned.
- ATP C10H12N5O13P3 + DADP C10H12N5O9P2 -> ADP C10H12N5O10P2 + DATP C10H12N5O12P3 in the cytosol. Nucleoside-diphosphate kinase (ATP:dADP) (EC 2.7.4.6), no gene assigned.
- DATP C10H12N5O12P3 + H2O -> DAMP C10H12N5O6P + H+ + Diphosphate in the cytosol. Nucleoside triphosphate pyrophosphorylase (datp) (EC 3.6.1.19, 3.6.1.9), no gene assigned.
- DAMP C10H12N5O6P + H2O -> Deoxyadenosine + Phosphate in the cytosol. 5'-nucleotidase (dAMP) (EC 3.1.3.5, 3.1.3.89), no gene assigned.
- Deoxyadenosine + H2O + H+ -> Deoxyinosine + Ammonium in the cytosol. Deoxyadenosine deaminase (EC 3.5.4.4), no gene assigned.
- ADP C10H12N5O10P2 + Glutaredoxin (reduced) -> DADP C10H12N5O9P2 + Glutaredoxin (oxidized) + H2O in the cytosol. Ribonucleoside-diphosphate reductase (ADP) (glutaredoxin), no gene assigned.
- GDP C10H12N5O11P2 + Reduced thioredoxin -> DGDP C10H12N5O10P2 + H2O + Oxidized thioredoxin in the cytosol. Ribonucleoside-diphosphate reductase (GDP) (EC 1.17.4.1), no gene assigned.
- ATP C10H12N5O13P3 + DGMP C10H12N5O7P <-> ADP C10H12N5O10P2 + DGDP C10H12N5O10P2 in the cytosol. Deoxyguanylate kinase (dGMP:ATP) (EC 2.7.4.12, 2.7.4.13, 2.7.4.8), no gene assigned.
- ATP C10H12N5O13P3 + DGDP C10H12N5O10P2 -> ADP C10H12N5O10P2 + DGTP C10H12N5O13P3 in the cytosol. Nucleoside-diphosphate kinase (ATP:dGDP) (EC 2.7.4.6), no gene assigned.
- DGTP C10H12N5O13P3 + H2O -> DGMP C10H12N5O7P + H+ + Diphosphate in the cytosol. Nucleoside triphosphate pyrophosphorylase (dgtp) (EC 3.6.1.-, 3.6.1.19, 3.6.1.9), no gene assigned.
- DGMP C10H12N5O7P + H2O -> Deoxyguanosine + Phosphate in the cytosol. 5'-nucleotidase (dGMP) (EC 3.1.3.5, 3.1.3.89), no gene assigned.
- DGTP C10H12N5O13P3 + H2O -> Deoxyguanosine + Inorganic triphosphate in the cytosol. Nucleoside triphosphate tripolyhydrolase (EC 3.1.5.1), no gene assigned.
- GDP C10H12N5O11P2 + Glutaredoxin (reduced) -> DGDP C10H12N5O10P2 + Glutaredoxin (oxidized) + H2O in the cytosol. Ribonucleoside-diphosphate reductase (GDP) (glutaredoxin), no gene assigned.
- ATP C10H12N5O13P3 + Reduced thioredoxin -> DATP C10H12N5O12P3 + H2O + Oxidized thioredoxin in the cytosol. Ribonucleoside triphosphate reductase  ATP (EC 1.17.4.2), no gene assigned.
- GTP C10H12N5O14P3 + Reduced thioredoxin -> DGTP C10H12N5O13P3 + H2O + Oxidized thioredoxin in the cytosol. Ribonucleoside triphosphate reductase  GTP (EC 1.17.4.2), no gene assigned.
- Cytidine + H2O + H+ -> Ammonium + Uridine in the cytosol. Cytidine deaminase (EC 3.5.4.5), no gene assigned.
- Cytidine + GTP C10H12N5O14P3 -> CMP C9H12N3O8P + GDP C10H12N5O11P2 + H+ in the cytosol. Cytidine kinase (GTP) (EC 2.7.1.213, 2.7.1.48), no gene assigned.
- ATP C10H12N5O13P3 + CMP C9H12N3O8P <-> ADP C10H12N5O10P2 + CDP C9H12N3O11P2 in the cytosol. Cytidylate kinase (CMP) (EC 2.7.4.14, 2.7.4.25), no gene assigned.
- ATP C10H12N5O13P3 + CDP C9H12N3O11P2 -> ADP C10H12N5O10P2 + CTP C9H12N3O14P3 in the cytosol. Nucleoside-diphosphate kinase (ATP:CDP) (EC 2.7.4.6), no gene assigned.
- CTP C9H12N3O14P3 + H2O -> CDP C9H12N3O11P2 + H+ + Phosphate in the cytosol. Nucleoside-triphosphatase (CTP) (EC 3.6.1.15, 3.6.1.5), no gene assigned.
- CDP C9H12N3O11P2 + Reduced thioredoxin -> DCDP C9H12N3O10P2 + H2O + Oxidized thioredoxin in the cytosol. Ribonucleoside-diphosphate reductase (CDP) (EC 1.17.4.1), no gene assigned.
- ATP C10H12N5O13P3 + DCMP C9H12N3O7P <-> ADP C10H12N5O10P2 + DCDP C9H12N3O10P2 in the cytosol. Cytidylate kinase (dCMP) (EC 2.7.4.13, 2.7.4.14, 2.7.4.25), no gene assigned.
- ATP C10H12N5O13P3 + DCDP C9H12N3O10P2 -> ADP C10H12N5O10P2 + DCTP C9H12N3O13P3 in the cytosol. Nucleoside-diphosphate kinase (ATP:dCDP) (EC 2.7.4.6), no gene assigned.
- DCTP C9H12N3O13P3 + H2O + H+ -> DUTP C9H11N2O14P3 + Ammonium in the cytosol. DCTP deaminase (EC 3.5.4.13), no gene assigned.
- DCTP C9H12N3O13P3 + H2O -> DCMP C9H12N3O7P + H+ + Diphosphate in the cytosol. Nucleoside triphosphate pyrophosphorylase (dctp) (EC 3.6.1.12, 3.6.1.65, 3.6.1.9), no gene assigned.
- DCMP C9H12N3O7P + H2O -> Deoxycytidine + Phosphate in the cytosol. 5'-nucleotidase (dCMP) (EC 3.1.3.5, 3.1.3.89), no gene assigned.
- Deoxycytidine + H2O + H+ -> Deoxyuridine + Ammonium in the cytosol. Deoxycytidine deaminase (EC 3.5.4.5), no gene assigned.
- CDP C9H12N3O11P2 + Glutaredoxin (reduced) -> DCDP C9H12N3O10P2 + Glutaredoxin (oxidized) + H2O in the cytosol. Ribonucleoside-diphosphate reductase (CDP) (glutaredoxin), no gene assigned.
- CTP C9H12N3O14P3 + H2O -> CMP C9H12N3O8P + H+ + Diphosphate in the cytosol. Nucleoside triphosphate pyrophosphorylase (ctp) (EC 3.6.1.65, 3.6.1.8, 3.6.1.9), no gene assigned.
- CMP C9H12N3O8P + H2O -> Cytidine + Phosphate in the cytosol. 5'-nucleotidase (CMP) (EC 3.1.3.5, 3.1.3.91), no gene assigned.
- CTP C9H12N3O14P3 + Reduced thioredoxin -> DCTP C9H12N3O13P3 + H2O + Oxidized thioredoxin in the cytosol. Ribonucleoside triphosphate reductase  CTP (EC 1.17.4.2), no gene assigned.